The Consensus Genome-Scale Metabolic Model of Yeast (SysBioChalmers/MESBcourse): Phosphatidylinositol signaling system (part 2 of 2)
Organism: an organism or community that the file does not name
216 reactions and 22 genes.

- ATP + 1-phosphatidyl-1D-myo-inositol (1-18:0, 2-18:1) -> H+ + ADP + 1-phosphatidyl-1D-myo-inositol 4-phosphate (1-18:0, 2-18:1) in the Golgi membrane. phosphatidylinositol 4-kinase (1-18:0, 2-18:1), Golgi membrane (EC 2.7.1.67), encoded by COBRAProtein211 [FRQ1] and COBRAProtein739 [PIK1]. PMID 22345606.
- H2O + 1-phosphatidyl-1D-myo-inositol 4-phosphate (1-18:0, 2-18:1) -> phosphate + 1-phosphatidyl-1D-myo-inositol (1-18:0, 2-18:1) in the Golgi membrane. PI 4-P phosphatase (1-18:0, 2-18:1), Golgi membrane (EC 3.1.3.-), encoded by COBRAProtein554 [SAC1]. PMID 22345606.
- H2O + 1-phosphatidyl-1D-myo-inositol 3-phosphate (1-18:1, 2-18:1) -> phosphate + 1-phosphatidyl-1D-myo-inositol (1-18:1, 2-18:1) in the Golgi membrane. PI 3-P phosphatase (1-18:1, 2-18:1), Golgi membrane (EC 3.1.3.-), encoded by COBRAProtein554 [SAC1]. PMID 22345606.
- ATP + 1-phosphatidyl-1D-myo-inositol (1-18:1, 2-18:1) -> H+ + ADP + 1-phosphatidyl-1D-myo-inositol 4-phosphate (1-18:1, 2-18:1) in the Golgi membrane. phosphatidylinositol 4-kinase (1-18:1, 2-18:1), Golgi membrane (EC 2.7.1.67), encoded by COBRAProtein211 [FRQ1] and COBRAProtein739 [PIK1]. PMID 22345606.
- H2O + 1-phosphatidyl-1D-myo-inositol 4-phosphate (1-18:1, 2-18:1) -> phosphate + 1-phosphatidyl-1D-myo-inositol (1-18:1, 2-18:1) in the Golgi membrane. PI 4-P phosphatase (1-18:1, 2-18:1), Golgi membrane (EC 3.1.3.-), encoded by COBRAProtein554 [SAC1]. PMID 22345606.
- H2O + 1-phosphatidyl-1D-myo-inositol 3,5-bisphosphate (1-16:0, 2-16:1) -> 1-phosphatidyl-1D-myo-inositol 3-phosphate (1-16:0, 2-16:1) + phosphate in the cell envelope. PI 3,5-P2 phosphatase (1-16:0, 2-16:1), cell envelope (EC 3.1.3.-, 3.1.3.36), encoded by COBRAProtein726 [INP52] or COBRAProtein798 [INP53]. PMID 22345606.
- H2O + 1-phosphatidyl-1D-myo-inositol 3-phosphate (1-16:0, 2-16:1) -> 1-phosphatidyl-1D-myo-inositol (1-16:0, 2-16:1) + phosphate in the cell envelope. PI 3-P phosphatase (1-16:0, 2-16:1), cell envelope (EC 3.1.3.-, 3.1.3.36), encoded by COBRAProtein726 [INP52] or COBRAProtein798 [INP53]. PMID 22345606.
- ATP + 1-phosphatidyl-1D-myo-inositol (1-16:0, 2-16:1) -> H+ + ADP + 1-phosphatidyl-1D-myo-inositol 4-phosphate (1-16:0, 2-16:1) in the cell envelope. phosphatidylinositol 4-kinase (1-16:0, 2-16:1), cell envelope (EC 2.7.1.67), encoded by COBRAProtein470 [LSB6] or COBRAProtein629 [STT4]. PMID 22345606.
- ATP + 1-phosphatidyl-1D-myo-inositol 4-phosphate (1-16:0, 2-16:1) -> H+ + ADP + 1-phosphatidyl-1D-myo-inositol 4,5-bisphosphate (1-16:0, 2-16:1) in the cell envelope. PI 4-P 5-kinase (1-16:0, 2-16:1), cell envelope (EC 2.7.1.68), encoded by COBRAProtein183 [MSS4]. PMID 22345606.
- 1-phosphatidyl-1D-myo-inositol 4,5-bisphosphate (1-16:0, 2-16:1) + H2O -> 1-phosphatidyl-1D-myo-inositol 4-phosphate (1-16:0, 2-16:1) + phosphate in the cell envelope. PI 4,5-P2 phosphatase (1-16:0, 2-16:1), cell envelope (EC 3.1.3.-, 3.1.3.36), encoded by COBRAProtein429 [INP51] or COBRAProtein726 [INP52] or COBRAProtein798 [INP53]. PMID 22345606.
- 1-phosphatidyl-1D-myo-inositol 4-phosphate (1-16:0, 2-16:1) + H2O -> 1-phosphatidyl-1D-myo-inositol (1-16:0, 2-16:1) + phosphate in the cell envelope. PI 4-P phosphatase (1-16:0, 2-16:1), cell envelope (EC 3.1.3.-, 3.1.3.36), encoded by COBRAProtein726 [INP52] or COBRAProtein798 [INP53]. PMID 22345606.
- H2O + 1-phosphatidyl-1D-myo-inositol 3,5-bisphosphate (1-16:1, 2-16:1) -> phosphate + 1-phosphatidyl-1D-myo-inositol 3-phosphate (1-16:1, 2-16:1) in the cell envelope. PI 3,5-P2 phosphatase (1-16:1, 2-16:1), cell envelope (EC 3.1.3.-, 3.1.3.36), encoded by COBRAProtein726 [INP52] or COBRAProtein798 [INP53]. PMID 22345606.
- H2O + 1-phosphatidyl-1D-myo-inositol 3-phosphate (1-16:1, 2-16:1) -> 1-phosphatidyl-1D-myo-inositol (1-16:1, 2-16:1) + phosphate in the cell envelope. PI 3-P phosphatase (1-16:1, 2-16:1), cell envelope (EC 3.1.3.-, 3.1.3.36), encoded by COBRAProtein726 [INP52] or COBRAProtein798 [INP53]. PMID 22345606.
- ATP + 1-phosphatidyl-1D-myo-inositol (1-16:1, 2-16:1) -> H+ + ADP + 1-phosphatidyl-1D-myo-inositol 4-phosphate (1-16:1, 2-16:1) in the cell envelope. phosphatidylinositol 4-kinase (1-16:1, 2-16:1), cell envelope (EC 2.7.1.67), encoded by COBRAProtein470 [LSB6] or COBRAProtein629 [STT4]. PMID 22345606.
- ATP + 1-phosphatidyl-1D-myo-inositol 4-phosphate (1-16:1, 2-16:1) -> H+ + ADP + 1-phosphatidyl-1D-myo-inositol 4,5-bisphosphate (1-16:1, 2-16:1) in the cell envelope. PI 4-P 5-kinase (1-16:1, 2-16:1), cell envelope (EC 2.7.1.68), encoded by COBRAProtein183 [MSS4]. PMID 22345606.
- 1-phosphatidyl-1D-myo-inositol 4,5-bisphosphate (1-16:1, 2-16:1) + H2O -> 1-phosphatidyl-1D-myo-inositol 4-phosphate (1-16:1, 2-16:1) + phosphate in the cell envelope. PI 4,5-P2 phosphatase (1-16:1, 2-16:1), cell envelope (EC 3.1.3.-, 3.1.3.36), encoded by COBRAProtein429 [INP51] or COBRAProtein726 [INP52] or COBRAProtein798 [INP53]. PMID 22345606.
- 1-phosphatidyl-1D-myo-inositol 4-phosphate (1-16:1, 2-16:1) + H2O -> 1-phosphatidyl-1D-myo-inositol (1-16:1, 2-16:1) + phosphate in the cell envelope. PI 4-P phosphatase (1-16:1, 2-16:1), cell envelope (EC 3.1.3.-, 3.1.3.36), encoded by COBRAProtein726 [INP52] or COBRAProtein798 [INP53]. PMID 22345606.
- H2O + 1-phosphatidyl-1D-myo-inositol 3,5-bisphosphate (1-18:0, 2-16:1) -> phosphate + 1-phosphatidyl-1D-myo-inositol 3-phosphate (1-18:0, 2-16:1) in the cell envelope. PI 3,5-P2 phosphatase (1-18:0, 2-16:1), cell envelope (EC 3.1.3.-, 3.1.3.36), encoded by COBRAProtein726 [INP52] or COBRAProtein798 [INP53]. PMID 22345606.
- H2O + 1-phosphatidyl-1D-myo-inositol 3-phosphate (1-18:0, 2-16:1) -> 1-phosphatidyl-1D-myo-inositol (1-18:0, 2-16:1) + phosphate in the cell envelope. PI 3-P phosphatase (1-18:0, 2-16:1), cell envelope (EC 3.1.3.-, 3.1.3.36), encoded by COBRAProtein726 [INP52] or COBRAProtein798 [INP53]. PMID 22345606.
- ATP + 1-phosphatidyl-1D-myo-inositol (1-18:0, 2-16:1) -> H+ + ADP + 1-phosphatidyl-1D-myo-inositol 4-phosphate (1-18:0, 2-16:1) in the cell envelope. phosphatidylinositol 4-kinase (1-18:0, 2-16:1), cell envelope (EC 2.7.1.67), encoded by COBRAProtein470 [LSB6] or COBRAProtein629 [STT4]. PMID 22345606.
- ATP + 1-phosphatidyl-1D-myo-inositol 4-phosphate (1-18:0, 2-16:1) -> H+ + ADP + 1-phosphatidyl-1D-myo-inositol 4,5-bisphosphate (1-18:0, 2-16:1) in the cell envelope. PI 4-P 5-kinase (1-18:0, 2-16:1), cell envelope (EC 2.7.1.68), encoded by COBRAProtein183 [MSS4]. PMID 22345606.
- 1-phosphatidyl-1D-myo-inositol 4,5-bisphosphate (1-18:0, 2-16:1) + H2O -> 1-phosphatidyl-1D-myo-inositol 4-phosphate (1-18:0, 2-16:1) + phosphate in the cell envelope. PI 4,5-P2 phosphatase (1-18:0, 2-16:1), cell envelope (EC 3.1.3.-, 3.1.3.36), encoded by COBRAProtein429 [INP51] or COBRAProtein726 [INP52] or COBRAProtein798 [INP53]. PMID 22345606.
- 1-phosphatidyl-1D-myo-inositol 4-phosphate (1-18:0, 2-16:1) + H2O -> 1-phosphatidyl-1D-myo-inositol (1-18:0, 2-16:1) + phosphate in the cell envelope. PI 4-P phosphatase (1-18:0, 2-16:1), cell envelope (EC 3.1.3.-, 3.1.3.36), encoded by COBRAProtein726 [INP52] or COBRAProtein798 [INP53]. PMID 22345606.
- H2O + 1-phosphatidyl-1D-myo-inositol 3,5-bisphosphate (1-18:1, 2-16:1) -> phosphate + 1-phosphatidyl-1D-myo-inositol 3-phosphate (1-18:1, 2-16:1) in the cell envelope. PI 3,5-P2 phosphatase (1-18:1, 2-16:1), cell envelope (EC 3.1.3.-, 3.1.3.36), encoded by COBRAProtein726 [INP52] or COBRAProtein798 [INP53]. PMID 22345606.
- H2O + 1-phosphatidyl-1D-myo-inositol 3-phosphate (1-18:1, 2-16:1) -> 1-phosphatidyl-1D-myo-inositol (1-18:1, 2-16:1) + phosphate in the cell envelope. PI 3-P phosphatase (1-18:1, 2-16:1), cell envelope (EC 3.1.3.-, 3.1.3.36), encoded by COBRAProtein726 [INP52] or COBRAProtein798 [INP53]. PMID 22345606.
- ATP + 1-phosphatidyl-1D-myo-inositol (1-18:1, 2-16:1) -> H+ + ADP + 1-phosphatidyl-1D-myo-inositol 4-phosphate (1-18:1, 2-16:1) in the cell envelope. phosphatidylinositol 4-kinase (1-18:1, 2-16:1), cell envelope (EC 2.7.1.67), encoded by COBRAProtein470 [LSB6] or COBRAProtein629 [STT4]. PMID 22345606.
- ATP + 1-phosphatidyl-1D-myo-inositol 4-phosphate (1-18:1, 2-16:1) -> H+ + ADP + 1-phosphatidyl-1D-myo-inositol 4,5-bisphosphate (1-18:1, 2-16:1) in the cell envelope. PI 4-P 5-kinase (1-18:1, 2-16:1), cell envelope (EC 2.7.1.68), encoded by COBRAProtein183 [MSS4]. PMID 22345606.
- 1-phosphatidyl-1D-myo-inositol 4,5-bisphosphate (1-18:1, 2-16:1) + H2O -> 1-phosphatidyl-1D-myo-inositol 4-phosphate (1-18:1, 2-16:1) + phosphate in the cell envelope. PI 4,5-P2 phosphatase (1-18:1, 2-16:1), cell envelope (EC 3.1.3.-, 3.1.3.36), encoded by COBRAProtein429 [INP51] or COBRAProtein726 [INP52] or COBRAProtein798 [INP53]. PMID 22345606.
- 1-phosphatidyl-1D-myo-inositol 4-phosphate (1-18:1, 2-16:1) + H2O -> 1-phosphatidyl-1D-myo-inositol (1-18:1, 2-16:1) + phosphate in the cell envelope. PI 4-P phosphatase (1-18:1, 2-16:1), cell envelope (EC 3.1.3.-, 3.1.3.36), encoded by COBRAProtein726 [INP52] or COBRAProtein798 [INP53]. PMID 22345606.
- H2O + 1-phosphatidyl-1D-myo-inositol 3,5-bisphosphate (1-16:0, 2-18:1) -> phosphate + 1-phosphatidyl-1D-myo-inositol 3-phosphate (1-16:0, 2-18:1) in the cell envelope. PI 3,5-P2 phosphatase (1-16:0, 2-18:1), cell envelope (EC 3.1.3.-, 3.1.3.36), encoded by COBRAProtein726 [INP52] or COBRAProtein798 [INP53]. PMID 22345606.
- H2O + 1-phosphatidyl-1D-myo-inositol 3-phosphate (1-16:0, 2-18:1) -> 1-phosphatidyl-1D-myo-inositol (1-16:0, 2-18:1) + phosphate in the cell envelope. PI 3-P phosphatase (1-16:0, 2-18:1), cell envelope (EC 3.1.3.-, 3.1.3.36), encoded by COBRAProtein726 [INP52] or COBRAProtein798 [INP53]. PMID 22345606.
- ATP + 1-phosphatidyl-1D-myo-inositol (1-16:0, 2-18:1) -> H+ + ADP + 1-phosphatidyl-1D-myo-inositol 4-phosphate (1-16:0, 2-18:1) in the cell envelope. phosphatidylinositol 4-kinase (1-16:0, 2-18:1), cell envelope (EC 2.7.1.67), encoded by COBRAProtein470 [LSB6] or COBRAProtein629 [STT4]. PMID 22345606.
- ATP + 1-phosphatidyl-1D-myo-inositol 4-phosphate (1-16:0, 2-18:1) -> H+ + ADP + 1-phosphatidyl-1D-myo-inositol 4,5-bisphosphate (1-16:0, 2-18:1) in the cell envelope. PI 4-P 5-kinase (1-16:0, 2-18:1), cell envelope (EC 2.7.1.68), encoded by COBRAProtein183 [MSS4]. PMID 22345606.
- 1-phosphatidyl-1D-myo-inositol 4,5-bisphosphate (1-16:0, 2-18:1) + H2O -> 1-phosphatidyl-1D-myo-inositol 4-phosphate (1-16:0, 2-18:1) + phosphate in the cell envelope. PI 4,5-P2 phosphatase (1-16:0, 2-18:1), cell envelope (EC 3.1.3.-, 3.1.3.36), encoded by COBRAProtein429 [INP51] or COBRAProtein726 [INP52] or COBRAProtein798 [INP53]. PMID 22345606.
- 1-phosphatidyl-1D-myo-inositol 4-phosphate (1-16:0, 2-18:1) + H2O -> 1-phosphatidyl-1D-myo-inositol (1-16:0, 2-18:1) + phosphate in the cell envelope. PI 4-P phosphatase (1-16:0, 2-18:1), cell envelope (EC 3.1.3.-, 3.1.3.36), encoded by COBRAProtein726 [INP52] or COBRAProtein798 [INP53]. PMID 22345606.
- H2O + 1-phosphatidyl-1D-myo-inositol 3,5-bisphosphate (1-16:1, 2-18:1) -> phosphate + 1-phosphatidyl-1D-myo-inositol 3-phosphate (1-16:1, 2-18:1) in the cell envelope. PI 3,5-P2 phosphatase (1-16:1, 2-18:1), cell envelope (EC 3.1.3.-, 3.1.3.36), encoded by COBRAProtein726 [INP52] or COBRAProtein798 [INP53]. PMID 22345606.
- H2O + 1-phosphatidyl-1D-myo-inositol 3-phosphate (1-16:1, 2-18:1) -> 1-phosphatidyl-1D-myo-inositol (1-16:1, 2-18:1) + phosphate in the cell envelope. PI 3-P phosphatase (1-16:1, 2-18:1), cell envelope (EC 3.1.3.-, 3.1.3.36), encoded by COBRAProtein726 [INP52] or COBRAProtein798 [INP53]. PMID 22345606.
- ATP + 1-phosphatidyl-1D-myo-inositol (1-16:1, 2-18:1) -> H+ + ADP + 1-phosphatidyl-1D-myo-inositol 4-phosphate (1-16:1, 2-18:1) in the cell envelope. phosphatidylinositol 4-kinase (1-16:1, 2-18:1), cell envelope (EC 2.7.1.67), encoded by COBRAProtein470 [LSB6] or COBRAProtein629 [STT4]. PMID 22345606.
- ATP + 1-phosphatidyl-1D-myo-inositol 4-phosphate (1-16:1, 2-18:1) -> H+ + ADP + 1-phosphatidyl-1D-myo-inositol 4,5-bisphosphate (1-16:1, 2-18:1) in the cell envelope. PI 4-P 5-kinase (1-16:1, 2-18:1), cell envelope (EC 2.7.1.68), encoded by COBRAProtein183 [MSS4]. PMID 22345606.
- 1-phosphatidyl-1D-myo-inositol 4,5-bisphosphate (1-16:1, 2-18:1) + H2O -> 1-phosphatidyl-1D-myo-inositol 4-phosphate (1-16:1, 2-18:1) + phosphate in the cell envelope. PI 4,5-P2 phosphatase (1-16:1, 2-18:1), cell envelope (EC 3.1.3.-, 3.1.3.36), encoded by COBRAProtein429 [INP51] or COBRAProtein726 [INP52] or COBRAProtein798 [INP53]. PMID 22345606.
- 1-phosphatidyl-1D-myo-inositol 4-phosphate (1-16:1, 2-18:1) + H2O -> 1-phosphatidyl-1D-myo-inositol (1-16:1, 2-18:1) + phosphate in the cell envelope. PI 4-P phosphatase (1-16:1, 2-18:1), cell envelope (EC 3.1.3.-, 3.1.3.36), encoded by COBRAProtein726 [INP52] or COBRAProtein798 [INP53]. PMID 22345606.
- H2O + 1-phosphatidyl-1D-myo-inositol 3,5-bisphosphate (1-18:0, 2-18:1) -> phosphate + 1-phosphatidyl-1D-myo-inositol 3-phosphate (1-18:0, 2-18:1) in the cell envelope. PI 3,5-P2 phosphatase (1-18:0, 2-18:1), cell envelope (EC 3.1.3.-, 3.1.3.36), encoded by COBRAProtein726 [INP52] or COBRAProtein798 [INP53]. PMID 22345606.
- H2O + 1-phosphatidyl-1D-myo-inositol 3-phosphate (1-18:0, 2-18:1) -> 1-phosphatidyl-1D-myo-inositol (1-18:0, 2-18:1) + phosphate in the cell envelope. PI 3-P phosphatase (1-18:0, 2-18:1), cell envelope (EC 3.1.3.-, 3.1.3.36), encoded by COBRAProtein726 [INP52] or COBRAProtein798 [INP53]. PMID 22345606.
- ATP + 1-phosphatidyl-1D-myo-inositol (1-18:0, 2-18:1) -> H+ + ADP + 1-phosphatidyl-1D-myo-inositol 4-phosphate (1-18:0, 2-18:1) in the cell envelope. phosphatidylinositol 4-kinase (1-18:0, 2-18:1), cell envelope (EC 2.7.1.67), encoded by COBRAProtein470 [LSB6] or COBRAProtein629 [STT4]. PMID 22345606.
- ATP + 1-phosphatidyl-1D-myo-inositol 4-phosphate (1-18:0, 2-18:1) -> H+ + ADP + 1-phosphatidyl-1D-myo-inositol 4,5-bisphosphate (1-18:0, 2-18:1) in the cell envelope. PI 4-P 5-kinase (1-18:0, 2-18:1), cell envelope (EC 2.7.1.68), encoded by COBRAProtein183 [MSS4]. PMID 22345606.
- 1-phosphatidyl-1D-myo-inositol 4,5-bisphosphate (1-18:0, 2-18:1) + H2O -> 1-phosphatidyl-1D-myo-inositol 4-phosphate (1-18:0, 2-18:1) + phosphate in the cell envelope. PI 4,5-P2 phosphatase (1-18:0, 2-18:1), cell envelope (EC 3.1.3.-, 3.1.3.36), encoded by COBRAProtein429 [INP51] or COBRAProtein726 [INP52] or COBRAProtein798 [INP53]. PMID 22345606.
- 1-phosphatidyl-1D-myo-inositol 4-phosphate (1-18:0, 2-18:1) + H2O -> 1-phosphatidyl-1D-myo-inositol (1-18:0, 2-18:1) + phosphate in the cell envelope. PI 4-P phosphatase (1-18:0, 2-18:1), cell envelope (EC 3.1.3.-, 3.1.3.36), encoded by COBRAProtein726 [INP52] or COBRAProtein798 [INP53]. PMID 22345606.
- H2O + 1-phosphatidyl-1D-myo-inositol 3,5-bisphosphate (1-18:1, 2-18:1) -> phosphate + 1-phosphatidyl-1D-myo-inositol 3-phosphate (1-18:1, 2-18:1) in the cell envelope. PI 3,5-P2 phosphatase (1-18:1, 2-18:1), cell envelope (EC 3.1.3.-, 3.1.3.36), encoded by COBRAProtein726 [INP52] or COBRAProtein798 [INP53]. PMID 22345606.
- H2O + 1-phosphatidyl-1D-myo-inositol 3-phosphate (1-18:1, 2-18:1) -> 1-phosphatidyl-1D-myo-inositol (1-18:1, 2-18:1) + phosphate in the cell envelope. PI 3-P phosphatase (1-18:1, 2-18:1), cell envelope (EC 3.1.3.-, 3.1.3.36), encoded by COBRAProtein726 [INP52] or COBRAProtein798 [INP53]. PMID 22345606.
- ATP + 1-phosphatidyl-1D-myo-inositol (1-18:1, 2-18:1) -> H+ + ADP + 1-phosphatidyl-1D-myo-inositol 4-phosphate (1-18:1, 2-18:1) in the cell envelope. phosphatidylinositol 4-kinase (1-18:1, 2-18:1), cell envelope (EC 2.7.1.67), encoded by COBRAProtein470 [LSB6] or COBRAProtein629 [STT4]. PMID 22345606.
- ATP + 1-phosphatidyl-1D-myo-inositol 4-phosphate (1-18:1, 2-18:1) -> H+ + ADP + 1-phosphatidyl-1D-myo-inositol 4,5-bisphosphate (1-18:1, 2-18:1) in the cell envelope. PI 4-P 5-kinase (1-18:1, 2-18:1), cell envelope (EC 2.7.1.68), encoded by COBRAProtein183 [MSS4]. PMID 22345606.
- 1-phosphatidyl-1D-myo-inositol 4,5-bisphosphate (1-18:1, 2-18:1) + H2O -> 1-phosphatidyl-1D-myo-inositol 4-phosphate (1-18:1, 2-18:1) + phosphate in the cell envelope. PI 4,5-P2 phosphatase (1-18:1, 2-18:1), cell envelope (EC 3.1.3.-, 3.1.3.36), encoded by COBRAProtein429 [INP51] or COBRAProtein726 [INP52] or COBRAProtein798 [INP53]. PMID 22345606.
- 1-phosphatidyl-1D-myo-inositol 4-phosphate (1-18:1, 2-18:1) + H2O -> 1-phosphatidyl-1D-myo-inositol (1-18:1, 2-18:1) + phosphate in the cell envelope. PI 4-P phosphatase (1-18:1, 2-18:1), cell envelope (EC 3.1.3.-, 3.1.3.36), encoded by COBRAProtein726 [INP52] or COBRAProtein798 [INP53]. PMID 22345606.
- H2O + 1-phosphatidyl-1D-myo-inositol 3,5-bisphosphate (1-16:0, 2-16:1) -> phosphate + 1-phosphatidyl-1D-myo-inositol 3-phosphate (1-16:0, 2-16:1) in the cytoplasm. PI 3,5-P2 phosphatase (1-16:0, 2-16:1), cytoplasm (EC 3.1.3.-, 3.1.3.36), encoded by COBRAProtein726 [INP52] or COBRAProtein798 [INP53]. PMID 22345606.
- H2O + 1-phosphatidyl-1D-myo-inositol 3-phosphate (1-16:0, 2-16:1) -> phosphate + 1-phosphatidyl-1D-myo-inositol (1-16:0, 2-16:1) in the cytoplasm. PI 3-P phosphatase (1-16:0, 2-16:1), cytoplasm (EC 3.1.3.-, 3.1.3.36, 3.1.3.64), encoded by COBRAProtein506 [YMR1] or COBRAProtein726 [INP52] or COBRAProtein798 [INP53]. PMID 22345606.
- H2O + 1-phosphatidyl-1D-myo-inositol 3,5-bisphosphate (1-16:1, 2-16:1) -> phosphate + 1-phosphatidyl-1D-myo-inositol 3-phosphate (1-16:1, 2-16:1) in the cytoplasm. PI 3,5-P2 phosphatase (1-16:1, 2-16:1), cytoplasm (EC 3.1.3.-, 3.1.3.36), encoded by COBRAProtein726 [INP52] or COBRAProtein798 [INP53]. PMID 22345606.
- H2O + 1-phosphatidyl-1D-myo-inositol 3-phosphate (1-16:1, 2-16:1) -> phosphate + 1-phosphatidyl-1D-myo-inositol (1-16:1, 2-16:1) in the cytoplasm. PI 3-P phosphatase (1-16:1, 2-16:1), cytoplasm (EC 3.1.3.-, 3.1.3.36, 3.1.3.64), encoded by COBRAProtein506 [YMR1] or COBRAProtein726 [INP52] or COBRAProtein798 [INP53]. PMID 22345606.
- H2O + 1-phosphatidyl-1D-myo-inositol 3,5-bisphosphate (1-18:0, 2-16:1) -> phosphate + 1-phosphatidyl-1D-myo-inositol 3-phosphate (1-18:0, 2-16:1) in the cytoplasm. PI 3,5-P2 phosphatase (1-18:0, 2-16:1), cytoplasm (EC 3.1.3.-, 3.1.3.36), encoded by COBRAProtein726 [INP52] or COBRAProtein798 [INP53]. PMID 22345606.
- H2O + 1-phosphatidyl-1D-myo-inositol 3-phosphate (1-18:0, 2-16:1) -> phosphate + 1-phosphatidyl-1D-myo-inositol (1-18:0, 2-16:1) in the cytoplasm. PI 3-P phosphatase (1-18:0, 2-16:1), cytoplasm (EC 3.1.3.-, 3.1.3.36, 3.1.3.64), encoded by COBRAProtein506 [YMR1] or COBRAProtein726 [INP52] or COBRAProtein798 [INP53]. PMID 22345606.
- H2O + 1-phosphatidyl-1D-myo-inositol 3,5-bisphosphate (1-18:1, 2-16:1) -> phosphate + 1-phosphatidyl-1D-myo-inositol 3-phosphate (1-18:1, 2-16:1) in the cytoplasm. PI 3,5-P2 phosphatase (1-18:1, 2-16:1), cytoplasm (EC 3.1.3.-, 3.1.3.36), encoded by COBRAProtein726 [INP52] or COBRAProtein798 [INP53]. PMID 22345606.
- H2O + 1-phosphatidyl-1D-myo-inositol 3-phosphate (1-18:1, 2-16:1) -> phosphate + 1-phosphatidyl-1D-myo-inositol (1-18:1, 2-16:1) in the cytoplasm. PI 3-P phosphatase (1-18:1, 2-16:1), cytoplasm (EC 3.1.3.-, 3.1.3.36, 3.1.3.64), encoded by COBRAProtein506 [YMR1] or COBRAProtein726 [INP52] or COBRAProtein798 [INP53]. PMID 22345606.
- H2O + 1-phosphatidyl-1D-myo-inositol 3,5-bisphosphate (1-16:0, 2-18:1) -> phosphate + 1-phosphatidyl-1D-myo-inositol 3-phosphate (1-16:0, 2-18:1) in the cytoplasm. PI 3,5-P2 phosphatase (1-16:0, 2-18:1), cytoplasm (EC 3.1.3.-, 3.1.3.36), encoded by COBRAProtein726 [INP52] or COBRAProtein798 [INP53]. PMID 22345606.
- H2O + 1-phosphatidyl-1D-myo-inositol 3-phosphate (1-16:0, 2-18:1) -> phosphate + 1-phosphatidyl-1D-myo-inositol (1-16:0, 2-18:1) in the cytoplasm. PI 3-P phosphatase (1-16:0, 2-18:1), cytoplasm (EC 3.1.3.-, 3.1.3.36, 3.1.3.64), encoded by COBRAProtein506 [YMR1] or COBRAProtein726 [INP52] or COBRAProtein798 [INP53]. PMID 22345606.
- H2O + 1-phosphatidyl-1D-myo-inositol 3,5-bisphosphate (1-16:1, 2-18:1) -> phosphate + 1-phosphatidyl-1D-myo-inositol 3-phosphate (1-16:1, 2-18:1) in the cytoplasm. PI 3,5-P2 phosphatase (1-16:1, 2-18:1), cytoplasm (EC 3.1.3.-, 3.1.3.36), encoded by COBRAProtein726 [INP52] or COBRAProtein798 [INP53]. PMID 22345606.
- H2O + 1-phosphatidyl-1D-myo-inositol 3-phosphate (1-16:1, 2-18:1) -> phosphate + 1-phosphatidyl-1D-myo-inositol (1-16:1, 2-18:1) in the cytoplasm. PI 3-P phosphatase (1-16:1, 2-18:1), cytoplasm (EC 3.1.3.-, 3.1.3.36, 3.1.3.64), encoded by COBRAProtein506 [YMR1] or COBRAProtein726 [INP52] or COBRAProtein798 [INP53]. PMID 22345606.
- H2O + 1-phosphatidyl-1D-myo-inositol 3,5-bisphosphate (1-18:0, 2-18:1) -> phosphate + 1-phosphatidyl-1D-myo-inositol 3-phosphate (1-18:0, 2-18:1) in the cytoplasm. PI 3,5-P2 phosphatase (1-18:0, 2-18:1), cytoplasm (EC 3.1.3.-, 3.1.3.36), encoded by COBRAProtein726 [INP52] or COBRAProtein798 [INP53]. PMID 22345606.
- H2O + 1-phosphatidyl-1D-myo-inositol 3-phosphate (1-18:0, 2-18:1) -> phosphate + 1-phosphatidyl-1D-myo-inositol (1-18:0, 2-18:1) in the cytoplasm. PI 3-P phosphatase (1-18:0, 2-18:1), cytoplasm (EC 3.1.3.-, 3.1.3.36, 3.1.3.64), encoded by COBRAProtein506 [YMR1] or COBRAProtein726 [INP52] or COBRAProtein798 [INP53]. PMID 22345606.
- H2O + 1-phosphatidyl-1D-myo-inositol 3,5-bisphosphate (1-18:1, 2-18:1) -> phosphate + 1-phosphatidyl-1D-myo-inositol 3-phosphate (1-18:1, 2-18:1) in the cytoplasm. PI 3,5-P2 phosphatase (1-18:1, 2-18:1), cytoplasm (EC 3.1.3.-, 3.1.3.36), encoded by COBRAProtein726 [INP52] or COBRAProtein798 [INP53]. PMID 22345606.
- H2O + 1-phosphatidyl-1D-myo-inositol 3-phosphate (1-18:1, 2-18:1) -> phosphate + 1-phosphatidyl-1D-myo-inositol (1-18:1, 2-18:1) in the cytoplasm. PI 3-P phosphatase (1-18:1, 2-18:1), cytoplasm (EC 3.1.3.-, 3.1.3.36, 3.1.3.64), encoded by COBRAProtein506 [YMR1] or COBRAProtein726 [INP52] or COBRAProtein798 [INP53]. PMID 22345606.
- H2O + 1-phosphatidyl-1D-myo-inositol 4,5-bisphosphate (1-16:0, 2-16:1) -> phosphate + 1-phosphatidyl-1D-myo-inositol 4-phosphate (1-16:0, 2-16:1) in the cytoplasm. PI 4,5-P2 phosphatase (1-16:0, 2-16:1), cytoplasm (EC 3.1.3.-, 3.1.3.36), encoded by COBRAProtein429 [INP51] or COBRAProtein726 [INP52] or COBRAProtein798 [INP53]. PMID 22345606.
- H2O + 1-phosphatidyl-1D-myo-inositol 4-phosphate (1-16:0, 2-16:1) -> phosphate + 1-phosphatidyl-1D-myo-inositol (1-16:0, 2-16:1) in the cytoplasm. PI 4-P phosphatase (1-16:0, 2-16:1), cytoplasm (EC 3.1.3.-, 3.1.3.36), encoded by COBRAProtein726 [INP52] or COBRAProtein798 [INP53]. PMID 22345606.
- H2O + 1-phosphatidyl-1D-myo-inositol 4,5-bisphosphate (1-16:1, 2-16:1) -> phosphate + 1-phosphatidyl-1D-myo-inositol 4-phosphate (1-16:1, 2-16:1) in the cytoplasm. PI 4,5-P2 phosphatase (1-16:1, 2-16:1), cytoplasm (EC 3.1.3.-, 3.1.3.36), encoded by COBRAProtein429 [INP51] or COBRAProtein726 [INP52] or COBRAProtein798 [INP53]. PMID 22345606.
- H2O + 1-phosphatidyl-1D-myo-inositol 4-phosphate (1-16:1, 2-16:1) -> phosphate + 1-phosphatidyl-1D-myo-inositol (1-16:1, 2-16:1) in the cytoplasm. PI 4-P phosphatase (1-16:1, 2-16:1), cytoplasm (EC 3.1.3.-, 3.1.3.36), encoded by COBRAProtein726 [INP52] or COBRAProtein798 [INP53]. PMID 22345606.
- H2O + 1-phosphatidyl-1D-myo-inositol 4,5-bisphosphate (1-18:0, 2-16:1) -> phosphate + 1-phosphatidyl-1D-myo-inositol 4-phosphate (1-18:0, 2-16:1) in the cytoplasm. PI 4,5-P2 phosphatase (1-18:0, 2-16:1), cytoplasm (EC 3.1.3.-, 3.1.3.36), encoded by COBRAProtein429 [INP51] or COBRAProtein726 [INP52] or COBRAProtein798 [INP53]. PMID 22345606.
- H2O + 1-phosphatidyl-1D-myo-inositol 4-phosphate (1-18:0, 2-16:1) -> phosphate + 1-phosphatidyl-1D-myo-inositol (1-18:0, 2-16:1) in the cytoplasm. PI 4-P phosphatase (1-18:0, 2-16:1), cytoplasm (EC 3.1.3.-, 3.1.3.36), encoded by COBRAProtein726 [INP52] or COBRAProtein798 [INP53]. PMID 22345606.
- H2O + 1-phosphatidyl-1D-myo-inositol 4,5-bisphosphate (1-18:1, 2-16:1) -> phosphate + 1-phosphatidyl-1D-myo-inositol 4-phosphate (1-18:1, 2-16:1) in the cytoplasm. PI 4,5-P2 phosphatase (1-18:1, 2-16:1), cytoplasm (EC 3.1.3.-, 3.1.3.36), encoded by COBRAProtein429 [INP51] or COBRAProtein726 [INP52] or COBRAProtein798 [INP53]. PMID 22345606.
- H2O + 1-phosphatidyl-1D-myo-inositol 4-phosphate (1-18:1, 2-16:1) -> phosphate + 1-phosphatidyl-1D-myo-inositol (1-18:1, 2-16:1) in the cytoplasm. PI 4-P phosphatase (1-18:1, 2-16:1), cytoplasm (EC 3.1.3.-, 3.1.3.36), encoded by COBRAProtein726 [INP52] or COBRAProtein798 [INP53]. PMID 22345606.
- H2O + 1-phosphatidyl-1D-myo-inositol 4,5-bisphosphate (1-16:0, 2-18:1) -> phosphate + 1-phosphatidyl-1D-myo-inositol 4-phosphate (1-16:0, 2-18:1) in the cytoplasm. PI 4,5-P2 phosphatase (1-16:0, 2-18:1), cytoplasm (EC 3.1.3.-, 3.1.3.36), encoded by COBRAProtein429 [INP51] or COBRAProtein726 [INP52] or COBRAProtein798 [INP53]. PMID 22345606.
- H2O + 1-phosphatidyl-1D-myo-inositol 4-phosphate (1-16:0, 2-18:1) -> phosphate + 1-phosphatidyl-1D-myo-inositol (1-16:0, 2-18:1) in the cytoplasm. PI 4-P phosphatase (1-16:0, 2-18:1), cytoplasm (EC 3.1.3.-, 3.1.3.36), encoded by COBRAProtein726 [INP52] or COBRAProtein798 [INP53]. PMID 22345606.
- H2O + 1-phosphatidyl-1D-myo-inositol 4,5-bisphosphate (1-16:1, 2-18:1) -> phosphate + 1-phosphatidyl-1D-myo-inositol 4-phosphate (1-16:1, 2-18:1) in the cytoplasm. PI 4,5-P2 phosphatase (1-16:1, 2-18:1), cytoplasm (EC 3.1.3.-, 3.1.3.36), encoded by COBRAProtein429 [INP51] or COBRAProtein726 [INP52] or COBRAProtein798 [INP53]. PMID 22345606.
- H2O + 1-phosphatidyl-1D-myo-inositol 4-phosphate (1-16:1, 2-18:1) -> phosphate + 1-phosphatidyl-1D-myo-inositol (1-16:1, 2-18:1) in the cytoplasm. PI 4-P phosphatase (1-16:1, 2-18:1), cytoplasm (EC 3.1.3.-, 3.1.3.36), encoded by COBRAProtein726 [INP52] or COBRAProtein798 [INP53]. PMID 22345606.
- H2O + 1-phosphatidyl-1D-myo-inositol 4,5-bisphosphate (1-18:0, 2-18:1) -> phosphate + 1-phosphatidyl-1D-myo-inositol 4-phosphate (1-18:0, 2-18:1) in the cytoplasm. PI 4,5-P2 phosphatase (1-18:0, 2-18:1), cytoplasm (EC 3.1.3.-, 3.1.3.36), encoded by COBRAProtein429 [INP51] or COBRAProtein726 [INP52] or COBRAProtein798 [INP53]. PMID 22345606.
- H2O + 1-phosphatidyl-1D-myo-inositol 4-phosphate (1-18:0, 2-18:1) -> phosphate + 1-phosphatidyl-1D-myo-inositol (1-18:0, 2-18:1) in the cytoplasm. PI 4-P phosphatase (1-18:0, 2-18:1), cytoplasm (EC 3.1.3.-, 3.1.3.36), encoded by COBRAProtein726 [INP52] or COBRAProtein798 [INP53]. PMID 22345606.
- H2O + 1-phosphatidyl-1D-myo-inositol 4,5-bisphosphate (1-18:1, 2-18:1) -> phosphate + 1-phosphatidyl-1D-myo-inositol 4-phosphate (1-18:1, 2-18:1) in the cytoplasm. PI 4,5-P2 phosphatase (1-18:1, 2-18:1), cytoplasm (EC 3.1.3.-, 3.1.3.36), encoded by COBRAProtein429 [INP51] or COBRAProtein726 [INP52] or COBRAProtein798 [INP53]. PMID 22345606.
- H2O + 1-phosphatidyl-1D-myo-inositol 4-phosphate (1-18:1, 2-18:1) -> phosphate + 1-phosphatidyl-1D-myo-inositol (1-18:1, 2-18:1) in the cytoplasm. PI 4-P phosphatase (1-18:1, 2-18:1), cytoplasm (EC 3.1.3.-, 3.1.3.36), encoded by COBRAProtein726 [INP52] or COBRAProtein798 [INP53]. PMID 22345606.
- H2O + 1-phosphatidyl-1D-myo-inositol 4,5-bisphosphate (1-16:0, 2-16:1) -> phosphate + 1-phosphatidyl-1D-myo-inositol 4-phosphate (1-16:0, 2-16:1) in the endoplasmic reticulum membrane. PI 4,5-P2 phosphatase (1-16:0, 2-16:1), ER membrane (EC 3.1.3.36), encoded by COBRAProtein773 [INP54]. PMID 22345606.
- H2O + 1-phosphatidyl-1D-myo-inositol 4-phosphate (1-16:0, 2-16:1) -> phosphate + 1-phosphatidyl-1D-myo-inositol (1-16:0, 2-16:1) in the endoplasmic reticulum membrane. PI 4-P phosphatase (1-16:0, 2-16:1), ER membrane (EC 3.1.3.-), encoded by COBRAProtein554 [SAC1]. PMID 22345606.
- H2O + 1-phosphatidyl-1D-myo-inositol 4,5-bisphosphate (1-16:1, 2-16:1) -> phosphate + 1-phosphatidyl-1D-myo-inositol 4-phosphate (1-16:1, 2-16:1) in the endoplasmic reticulum membrane. PI 4,5-P2 phosphatase (1-16:1, 2-16:1), ER membrane (EC 3.1.3.36), encoded by COBRAProtein773 [INP54]. PMID 22345606.
- H2O + 1-phosphatidyl-1D-myo-inositol 4-phosphate (1-16:1, 2-16:1) -> phosphate + 1-phosphatidyl-1D-myo-inositol (1-16:1, 2-16:1) in the endoplasmic reticulum membrane. PI 4-P phosphatase (1-16:1, 2-16:1), ER membrane (EC 3.1.3.-), encoded by COBRAProtein554 [SAC1]. PMID 22345606.
- H2O + 1-phosphatidyl-1D-myo-inositol 4,5-bisphosphate (1-18:0, 2-16:1) -> phosphate + 1-phosphatidyl-1D-myo-inositol 4-phosphate (1-18:0, 2-16:1) in the endoplasmic reticulum membrane. PI 4,5-P2 phosphatase (1-18:0, 2-16:1), ER membrane (EC 3.1.3.36), encoded by COBRAProtein773 [INP54]. PMID 22345606.
- H2O + 1-phosphatidyl-1D-myo-inositol 4-phosphate (1-18:0, 2-16:1) -> phosphate + 1-phosphatidyl-1D-myo-inositol (1-18:0, 2-16:1) in the endoplasmic reticulum membrane. PI 4-P phosphatase (1-18:0, 2-16:1), ER membrane (EC 3.1.3.-), encoded by COBRAProtein554 [SAC1]. PMID 22345606.
- H2O + 1-phosphatidyl-1D-myo-inositol 4,5-bisphosphate (1-18:1, 2-16:1) -> phosphate + 1-phosphatidyl-1D-myo-inositol 4-phosphate (1-18:1, 2-16:1) in the endoplasmic reticulum membrane. PI 4,5-P2 phosphatase (1-18:1, 2-16:1), ER membrane (EC 3.1.3.36), encoded by COBRAProtein773 [INP54]. PMID 22345606.
- H2O + 1-phosphatidyl-1D-myo-inositol 4-phosphate (1-18:1, 2-16:1) -> phosphate + 1-phosphatidyl-1D-myo-inositol (1-18:1, 2-16:1) in the endoplasmic reticulum membrane. PI 4-P phosphatase (1-18:1, 2-16:1), ER membrane (EC 3.1.3.-), encoded by COBRAProtein554 [SAC1]. PMID 22345606.
- H2O + 1-phosphatidyl-1D-myo-inositol 4,5-bisphosphate (1-16:0, 2-18:1) -> phosphate + 1-phosphatidyl-1D-myo-inositol 4-phosphate (1-16:0, 2-18:1) in the endoplasmic reticulum membrane. PI 4,5-P2 phosphatase (1-16:0, 2-18:1), ER membrane (EC 3.1.3.36), encoded by COBRAProtein773 [INP54]. PMID 22345606.
- H2O + 1-phosphatidyl-1D-myo-inositol 4-phosphate (1-16:0, 2-18:1) -> phosphate + 1-phosphatidyl-1D-myo-inositol (1-16:0, 2-18:1) in the endoplasmic reticulum membrane. PI 4-P phosphatase (1-16:0, 2-18:1), ER membrane (EC 3.1.3.-), encoded by COBRAProtein554 [SAC1]. PMID 22345606.
- H2O + 1-phosphatidyl-1D-myo-inositol 4,5-bisphosphate (1-16:1, 2-18:1) -> phosphate + 1-phosphatidyl-1D-myo-inositol 4-phosphate (1-16:1, 2-18:1) in the endoplasmic reticulum membrane. PI 4,5-P2 phosphatase (1-16:1, 2-18:1), ER membrane (EC 3.1.3.36), encoded by COBRAProtein773 [INP54]. PMID 22345606.
- H2O + 1-phosphatidyl-1D-myo-inositol 4-phosphate (1-16:1, 2-18:1) -> phosphate + 1-phosphatidyl-1D-myo-inositol (1-16:1, 2-18:1) in the endoplasmic reticulum membrane. PI 4-P phosphatase (1-16:1, 2-18:1), ER membrane (EC 3.1.3.-), encoded by COBRAProtein554 [SAC1]. PMID 22345606.
- H2O + 1-phosphatidyl-1D-myo-inositol 4,5-bisphosphate (1-18:0, 2-18:1) -> phosphate + 1-phosphatidyl-1D-myo-inositol 4-phosphate (1-18:0, 2-18:1) in the endoplasmic reticulum membrane. PI 4,5-P2 phosphatase (1-18:0, 2-18:1), ER membrane (EC 3.1.3.36), encoded by COBRAProtein773 [INP54]. PMID 22345606.
- H2O + 1-phosphatidyl-1D-myo-inositol 4-phosphate (1-18:0, 2-18:1) -> phosphate + 1-phosphatidyl-1D-myo-inositol (1-18:0, 2-18:1) in the endoplasmic reticulum membrane. PI 4-P phosphatase (1-18:0, 2-18:1), ER membrane (EC 3.1.3.-), encoded by COBRAProtein554 [SAC1]. PMID 22345606.
- H2O + 1-phosphatidyl-1D-myo-inositol 4,5-bisphosphate (1-18:1, 2-18:1) -> phosphate + 1-phosphatidyl-1D-myo-inositol 4-phosphate (1-18:1, 2-18:1) in the endoplasmic reticulum membrane. PI 4,5-P2 phosphatase (1-18:1, 2-18:1), ER membrane (EC 3.1.3.36), encoded by COBRAProtein773 [INP54]. PMID 22345606.
- H2O + 1-phosphatidyl-1D-myo-inositol 4-phosphate (1-18:1, 2-18:1) -> phosphate + 1-phosphatidyl-1D-myo-inositol (1-18:1, 2-18:1) in the endoplasmic reticulum membrane. PI 4-P phosphatase (1-18:1, 2-18:1), ER membrane (EC 3.1.3.-), encoded by COBRAProtein554 [SAC1]. PMID 22345606.